One subsystem of AGORA2 Enterococcus faecalis TX0309A, a genome-scale metabolic model of Enterococcus faecalis TX0309A, version 2.01: 6 reactions and 7 genes.

- L-Glutamate 5-semialdehyde -> 1-Pyrroline-5-carboxylate + H2O + H+ in the cytosol. L-Glutamate 5-Semialdehyde Dehydratase (Spontaneous), no gene assigned.
- L-arginine + Glycine <-> guanidinoacetic acid + Ornithine in the cytosol. Glycine Amidinotransferase, Cytosolic (EC 2.1.4.1), encoded by HMPREF9506_RS03775.
- Carbamoyl phosphate + Ornithine <-> L-citrulline + H+ + phosphate in the cytosol. ornithine carbamoyltransferase (EC 2.1.3.3), encoded by 749503.3.961_21.peg.
- L-citrulline + H2O + 2 H+ -> CO2 + Ammonium + Ornithine in the cytosol. L Citrulline N5 carbamoyldihydrolase, encoded by WP_002355428.1 or HMPREF9506_RS07030 or WP_002367364.1.
- H+ + Ornithine -> CO2 + Putrescine in the cytosol. Ornithine Decarboxylase (EC 4.1.1.17), encoded by WP_002382299.1 or HMPREF9506_RS16355.
- S-Adenosylmethioninamine + Putrescine -> 5-Methylthioadenosine + H+ + Spermidine in the cytosol. Spermidine Synthase (EC 2.5.1.16), no gene assigned.

Genes: WP_002355428.1, HMPREF9506_RS07030, WP_002367364.1, HMPREF9506_RS03775, 749503.3.961_21.peg, WP_002382299.1, HMPREF9506_RS16355

Subsystem: Urea cycle